AGORA 1.03 Kocuria palustris PEL: Glycerophospholipid metabolism
Organism: Kocuria palustris PEL
126 reactions and 22 genes.

- 1-acyl-sn-glycerol 3-phosphate(2-) + Dodecanoyl-ACP (n-C12:0ACP) => acyl carrier protein + 1,2-didodecanoyl-sn-glycerol 3-phosphate in the cytosol. 1-tetradecanoyl-sn-glycerol 3-phosphate O-acyltransferase (n-C12:0) (EC 2.3.1.51), encoded by g.25806.CDS.1047 or g.25806.CDS.2078 or g.25806.CDS.1231 or g.25806.CDS.456.
- 2-methylbutanoyl-CoA(4-) + acyl carrier protein <=> 2-methylbutanoyl-ACP,2-methylbutyryl-ACP + CoA in the cytosol. 2-methylbutanoyl-CoA[acyl-carrier-protein] transferase, encoded by g.25806.CDS.1966.
- 14-methyl-hexa-decanoyl-ACP + CoA <=> acyl carrier protein + fa12coa,Anteiso-C17:0 CoA Anteisoheptadecanoyl-CoA in the cytosol. 14-methyl-hexa-decanoyl-ACP[acyl-carrier-protein] transferase, encoded by g.25806.CDS.1966.
- 12-methyl-tetra-decanoyl-ACP + CoA <=> acyl carrier protein + fa4coa,Anteiso-C15:0 CoA Anteisopentadecanoyl-CoA in the cytosol. 12-methyl-tetra-decanoyl-ACP[acyl-carrier-protein] transferase, encoded by g.25806.CDS.1966.
- acyl carrier protein + isobutyryl-CoA(4-) <=> 2-methylpropionyl-ACP,isobutyryl-ACP + CoA in the cytosol. 2-methylpropionyl-CoA[acyl-carrier-protein] transferase, encoded by g.25806.CDS.1966.
- 14-methyl-pentadecanoyl-ACP + CoA <=> acyl carrier protein + fa6coa,Iso-C16:0 CoA Isohexadecanoyl-CoA in the cytosol. 14-methyl-pentadecanoyl-ACP[acyl-carrier-protein] transferase, encoded by g.25806.CDS.1966.
- 15-methyl-hexa-decanoyl-ACP + CoA <=> acyl carrier protein + fa11coa, Iso-C17:0 CoA Isoheptadecanoyl-CoA in the cytosol. 15-methyl-hexa-decanoyl-ACP[acyl-carrier-protein] transferase, encoded by g.25806.CDS.1966.
- 13-methyl-tetra-decanoyl-ACP + CoA <=> acyl carrier protein + fa3coa,Iso-C15:0 CoA Isopentadecanoyl-CoA in the cytosol. 13-methyl-tetra-decanoyl-ACP[acyl-carrier-protein] transferase, encoded by g.25806.CDS.1966.
- 12-methyl-tridecanoyl-ACP + CoA <=> acyl carrier protein + fa1coa,Iso-C14:0 CoA Isotetradecanoyl-CoA in the cytosol. 12-methyl-tridecanoyl-ACP[acyl-carrier-protein] transferase, encoded by g.25806.CDS.1966.
- acyl carrier protein + Isovaleryl-CoA <=> 3-methylbutanoyl-ACP,isovaleryl-ACP + CoA in the cytosol. 3-methylbutanoyl-CoA[acyl-carrier-protein] transferase, encoded by g.25806.CDS.1966.
- CoA + Palmitoyl-ACP (n-C16:0ACP) <=> acyl carrier protein + Palmitoyl-CoA (n-C16:0CoA) in the cytosol. hexadecanoyl-ACP[acyl-carrier-protein] transferase, encoded by g.25806.CDS.1966.
- CoA + Octadecanoyl-ACP (n-C18:0ACP) <=> acyl carrier protein + Stearoyl-CoA (n-C18:0CoA) in the cytosol. stearyl-ACP[acyl-carrier-protein] transferase, encoded by g.25806.CDS.1966.
- CoA + Myristoyl-ACP (n-C14:0ACP) <=> acyl carrier protein + Tetradecanoyl-CoA (n-C14:0CoA) in the cytosol. tetradecanoyl-ACP[acyl-carrier-protein] transferase, encoded by g.25806.CDS.1966.
- 1-tetradecanoyl-sn-glycerol 3-phosphate + Tetradecanoyl-CoA (n-C14:0CoA) => CoA + 1,2-ditetradecanoyl-sn-glycerol 3-phosphate in the cytosol. myristoyl-1-acylglycerol-3-phosphate O-acyltransferase, encoded by g.25806.CDS.1047 or g.25806.CDS.2078 or g.25806.CDS.1231 or g.25806.CDS.456.
- CTP + H+ + 1,2-ditetradecanoyl-sn-glycerol 3-phosphate => CDP-1,2-ditetradecanoylglycerol + Diphosphate in the cytosol. CDP-diacylglycerol synthetase (n-C14:0) (EC 2.7.7.41), encoded by g.25806.CDS.1277 or g.25806.CDS.96.
- CDP-1,2-ditetradecanoylglycerol + Glycerol 3-phosphate => CMP + H+ + Phosphatidylglycerophosphate (ditetradecanoyl, n-C14:0) in the cytosol. Phosphatidylglycerol synthase (n-C14:0), encoded by g.25806.CDS.1489 or g.25806.CDS.130 or g.25806.CDS.125.
- 1-octadecanoyl-sn-glycerol 3-phosphate + Stearoyl-CoA (n-C18:0CoA) => CoA + 1,2-dioctadecanoyl-sn-glycerol 3-phosphate in the cytosol. stearoyl-1-acylglycerol-3-phosphate O-acyltransferase, encoded by g.25806.CDS.456 or g.25806.CDS.1231 or g.25806.CDS.2078 or g.25806.CDS.1047.
- CTP + H+ + 1,2-dioctadecanoyl-sn-glycerol 3-phosphate => CDP-1,2-dioctadecanoylglycerol + Diphosphate in the cytosol. CDP-diacylglycerol synthetase (n-C18:0) (EC 2.7.7.41), encoded by g.25806.CDS.1277 or g.25806.CDS.96.
- CDP-1,2-dioctadecanoylglycerol + Glycerol 3-phosphate => CMP + H+ + Phosphatidylglycerophosphate (dioctadecanoyl, n-C18:0) in the cytosol. Phosphatidylglycerol synthase (n-C18:0) (EC 2.7.8.5), encoded by g.25806.CDS.130 or g.25806.CDS.1489 or g.25806.CDS.125.
- H2O + Phosphatidylglycerophosphate (dioctadecanoyl, n-C18:0) => Phosphatidylglycerol (dioctadecanoyl, n-C18:0) + phosphate in the cytosol. phosphatidylglycerol phosphate phosphatase (n-C18:0) (EC 3.1.3.27), encoded by unknown gene.
- 2 Phosphatidylglycerol (dioctadecanoyl, n-C18:0) <=> cardiolipin (tetraoctadecanoyl, n-C18:0) + Glycerol in the cytosol. stearoyl-cardiolipin synthase, encoded by g.25806.CDS.100.
- 2 Phosphatidylglycerol (ditetradecanoyl, n-C14:0) <=> cardiolipin (tetratetradecanoyl, n-C14:0) + Glycerol in the cytosol. myristoyl-cardiolipin synthase, encoded by g.25806.CDS.100.
- 2 Phosphatidylglycerol (dihexadecanoyl, n-C16:0) <=> cardiolipin (tetrahexadecanoyl, n-C16:0) + Glycerol in the cytosol. palmitoyl-cardiolipin synthase, encoded by g.25806.CDS.100.
- 2 Phosphatidylglycerol (12-methyl-tetradecanoyl, anteiso-C15) <=> cardiolipin (12-methyl-tetradecanoyl, anteiso-C15) + Glycerol in the cytosol. anteisopentadecanoyl-cardiolipin synthase, encoded by g.25806.CDS.100.
- 2 Phosphatidylglycerol (14-methyl-hexadecanoyl, anteiso-C17) <=> cardiolipin (14-methyl-hexadecanoyl, anteiso-C17) + Glycerol in the cytosol. anteisoheptadecanoyl-cardiolipin synthase, encoded by g.25806.CDS.100.
- 2 Phosphatidylglycerol (12-methyltridecanoyl, iso-C14) <=> cardiolipin (12-methyl-tridecanoyl, iso-C14) + Glycerol in the cytosol. isotetradecanoyl-cardiolipin synthase, encoded by g.25806.CDS.100.
- 2 Phosphatidylglycerol (13-methyltetradecanoyl, iso-C15) <=> cardiolipin (13-methyl-tetradecanoyl, iso-C15) + Glycerol in the cytosol. isopentadecanoyl-cardiolipin synthase, encoded by g.25806.CDS.100.
- 2 Phosphatidylglycerol (14-methylpentadecanoyl, iso-C16) <=> cardiolipin (14-methyl-pentadecanoyl, iso-C16) + Glycerol in the cytosol. isohexadecanoyl-cardiolipin synthase, encoded by g.25806.CDS.100.
- 2 Phosphatidylglycerol (15-methyl-hexadecanoyl, iso-C17) <=> cardiolipin (15-methyl-hexadecanoyl, iso-C17) + Glycerol in the cytosol. isoheptadecanoyl-cardiolipin synthase, encoded by g.25806.CDS.100.
- ATP + Glycerol => ADP + Glycerol 3-phosphate + H+ in the cytosol. Glycerol Kinase (EC 2.7.1.30), encoded by g.25806.CDS.2153 or g.25806.CDS.833.
- Glycerol 3-phosphate + Octadecanoyl-ACP (n-C18:0ACP) => 1-octadecanoyl-sn-glycerol 3-phosphate + acyl carrier protein in the cytosol. glycerol-3-phosphate acyltransferase (C18:0) (EC 2.3.1.15), no gene assigned.
- 1-octadecanoyl-sn-glycerol 3-phosphate + Octadecanoyl-ACP (n-C18:0ACP) => acyl carrier protein + 1,2-dioctadecanoyl-sn-glycerol 3-phosphate in the cytosol. 1-octadecanoyl-sn-glycerol 3-phosphate O-acyltransferase (n-C18:0) (EC 2.3.1.51), encoded by g.25806.CDS.456 or g.25806.CDS.1231 or g.25806.CDS.2078 or g.25806.CDS.1047.
- 1-octadecanoyl-sn-glycerol 3-phosphate + H2O => Glycerol 3-phosphate + H+ + octadecanoate (n-C18:0) in the cytosol. Lysophospholipase L1 (2-acylglycerophosphotidate, n-C18:0), encoded by g.25806.CDS.2526.
- fa12coa,Anteiso-C17:0 CoA Anteisoheptadecanoyl-CoA + Glycerol 3-phosphate => 1-anteisoheptadecanoyl-sn-glycerol 3-phosphate (14-methyl-hexadecanoyl, anteiso-C17) + CoA in the cytosol. anteisoheptadecanoyl-glycerol-3-phosphate O-acyltransferase, encoded by unknown gene.
- 1-anteisoheptadecanoyl-sn-glycerol 3-phosphate (14-methyl-hexadecanoyl, anteiso-C17) + fa12coa,Anteiso-C17:0 CoA Anteisoheptadecanoyl-CoA => CoA + 1,2-dianteisoheptadecanoyl-sn-glycerol 3-phosphate (14-methyl-hexadecanoyl, anteiso-C17) in the cytosol. anteisoheptadecanoyl-1-acylglycerol-3-phosphate O-acyltransferase, encoded by g.25806.CDS.1231 or g.25806.CDS.456 or g.25806.CDS.1047 or g.25806.CDS.2078.
- CTP + H+ + 1,2-dianteisoheptadecanoyl-sn-glycerol 3-phosphate (14-methyl-hexadecanoyl, anteiso-C17) => CDP-1,2-dianteisoheptadecanoylglycerol (14-methyl-hexadecanoyl, anteiso-C17) + Diphosphate in the cytosol. anteisoheptadecanoyl-phosphatidate cytidylyltransferase, encoded by g.25806.CDS.1277 or g.25806.CDS.96.
- CDP-1,2-dianteisoheptadecanoylglycerol (14-methyl-hexadecanoyl, anteiso-C17) + Glycerol 3-phosphate => CMP + H+ + Phosphatidylglycerophosphate (14-methyl-hexadecanoyl, anteiso-C17) in the cytosol. anteisoheptadecanoyl-CDPdiacylglycerolsn-glycerol-3-phosphate 3-phosphatidyltransferase, encoded by g.25806.CDS.130 or g.25806.CDS.1489 or g.25806.CDS.125.
- H2O + Phosphatidylglycerophosphate (14-methyl-hexadecanoyl, anteiso-C17) => Phosphatidylglycerol (14-methyl-hexadecanoyl, anteiso-C17) + phosphate in the cytosol. anteisoheptadecanoyl-Phosphatidylglycerophosphate phosphohydrolase, encoded by unknown gene.
- CDP-1,2-dianteisoheptadecanoylglycerol (14-methyl-hexadecanoyl, anteiso-C17) + L-serine => CMP + H+ + Phosphatidylserine (14-methyl-hexadecanoyl, anteiso-C17) in the cytosol. anteisoheptadecanoyl-CDPdiacylglycerol-serine O-phosphatidyltransferase, encoded by unknown gene.
- H+ + Phosphatidylserine (14-methyl-hexadecanoyl, anteiso-C17) => CO2 + Phosphatidylethanolamine (14-methyl-hexadecanoyl, anteiso-C17) in the cytosol. anteisoheptadecanoyl-phosphatidylserine decarboxylase, encoded by unknown gene.
- Glycerol 3-phosphate + fa11coa, Iso-C17:0 CoA Isoheptadecanoyl-CoA => 1-isoheptadecanoyl-sn-glycerol 3-phosphate (15-methyl-hexadecanoyl, iso-C17) + CoA in the cytosol. isoheptadecanoyl-glycerol-3-phosphate O-acyltransferase, encoded by unknown gene.
- 1-isoheptadecanoyl-sn-glycerol 3-phosphate (15-methyl-hexadecanoyl, iso-C17) + fa11coa, Iso-C17:0 CoA Isoheptadecanoyl-CoA => CoA + 1,2-diisoheptadecanoyl-sn-glycerol 3-phosphate (15-methyl-hexadecanoyl, iso-C17) in the cytosol. isoheptadecanoyl-1-acylglycerol-3-phosphate O-acyltransferase, encoded by g.25806.CDS.456 or g.25806.CDS.1231 or g.25806.CDS.2078 or g.25806.CDS.1047.
- CTP + H+ + 1,2-diisoheptadecanoyl-sn-glycerol 3-phosphate (15-methyl-hexadecanoyl, iso-C17) => CDP-1,2-diisoheptadecanoylglycerol (15-methyl-hexadecanoyl, iso-C17) + Diphosphate in the cytosol. isoheptadecanoyl-phosphatidate cytidylyltransferase, encoded by g.25806.CDS.96 or g.25806.CDS.1277.
- CDP-1,2-diisoheptadecanoylglycerol (15-methyl-hexadecanoyl, iso-C17) + Glycerol 3-phosphate => CMP + H+ + Phosphatidylglycerophosphate (15-methyl-hexadecanoyl, iso-C17) in the cytosol. isoheptadecanoyl-CDPdiacylglycerolsn-glycerol-3-phosphate 3-phosphatidyltransferase, encoded by g.25806.CDS.1489 or g.25806.CDS.130 or g.25806.CDS.125.
- H2O + Phosphatidylglycerophosphate (15-methyl-hexadecanoyl, iso-C17) => Phosphatidylglycerol (15-methyl-hexadecanoyl, iso-C17) + phosphate in the cytosol. isoheptadecanoyl-Phosphatidylglycerophosphate phosphohydrolase, encoded by unknown gene.
- CDP-1,2-diisoheptadecanoylglycerol (15-methyl-hexadecanoyl, iso-C17) + L-serine => CMP + H+ + Phosphatidylserine (15-methyl-hexadecanoyl, iso-C17) in the cytosol. isoheptadecanoyl-CDPdiacylglycerol-serine O-phosphatidyltransferase, encoded by unknown gene.
- H+ + Phosphatidylserine (15-methyl-hexadecanoyl, iso-C17) => CO2 + Phosphatidylethanolamine (15-methyl-hexadecanoyl, iso-C17) in the cytosol. isoheptadecanoyl-phosphatidylserine decarboxylase, encoded by unknown gene.
- Glycerol 3-phosphate + NAD+ <=> Dihydroxyacetone phosphate + H+ + NADH in the cytosol. Glycerol-3-Phosphate Dehydrogenase (NAD) (EC 1.1.1.8, 1.1.1.94), encoded by g.25806.CDS.1177 or g.25806.CDS.1177.
- Glycerol 3-phosphate + NADP+ <=> Dihydroxyacetone phosphate + H+ + NADPH in the cytosol. glycerol-3-phosphate dehydrogenase (NADP) (EC 1.1.1.94), encoded by g.25806.CDS.1177 or g.25806.CDS.1177.
- FAD + Glycerol 3-phosphate => Dihydroxyacetone phosphate + FADH2 in the cytosol. glycerol 3 phosphate dehydrogenase FAD irreversible, encoded by g.25806.CDS.2040 or g.25806.CDS.201.
- CDP-1,2-didodecanoylglycerol + Glycerol 3-phosphate => CMP + H+ + Phosphatidylglycerophosphate (didodecanoyl, n-C12:0) in the cytosol. Phosphatidylglycerol synthase (n-C12:0) (EC 2.7.8.5), encoded by g.25806.CDS.125 or g.25806.CDS.130 or g.25806.CDS.1489.
- CDP-1,2-ditetradec-7-enoylglycerol + Glycerol 3-phosphate => CMP + H+ + Phosphatidylglycerophosphate (ditetradec-7-enoyl, n-C14:1) in the cytosol. Phosphatidylglycerol synthase (n-C14:1), encoded by g.25806.CDS.125 or g.25806.CDS.1489 or g.25806.CDS.130.
- CDP-1,2-dihexadecanoylglycerol + Glycerol 3-phosphate => CMP + H+ + Phosphatidylglycerophosphate (dihexadecanoyl, n-C16:0) in the cytosol. Phosphatidylglycerol synthase (n-C16:0) (EC 2.7.8.5), encoded by g.25806.CDS.130 or g.25806.CDS.1489 or g.25806.CDS.125.
- CDP-1,2-dihexadec-9-enoylglycerol + Glycerol 3-phosphate => CMP + H+ + Phosphatidylglycerophosphate (dihexadec-9-enoyl, n-C16:1) in the cytosol. Phosphatidylglycerol synthase (n-C16:1) (EC 2.7.8.5), encoded by g.25806.CDS.1489 or g.25806.CDS.130 or g.25806.CDS.125.
- CDP-1,2-dioctadec-11-enoylglycerol + Glycerol 3-phosphate => CMP + H+ + Phosphatidylglycerophosphate (dioctadec-11-enoyl, n-C18:1) in the cytosol. Phosphatidylglycerol synthase (n-C18:1) (EC 2.7.8.5), encoded by g.25806.CDS.130 or g.25806.CDS.1489 or g.25806.CDS.125.
- CDP-1,2-dianteisopentadecanoylglycerol (12-methyl-tetradecanoyl, anteiso-C15) + Glycerol 3-phosphate => CMP + H+ + Phosphatidylglycerophosphate (12-methyl-tetradecanoyl, anteiso-C15) in the cytosol. anteisopentadecanoyl-CDPdiacylglycerolsn-glycerol-3-phosphate 3-phosphatidyltransferase, encoded by g.25806.CDS.125 or g.25806.CDS.130 or g.25806.CDS.1489.
- CDP-1,2-diisotetradecanoylglycerol (12-methyl-tridecanoyl, iso-C14) + Glycerol 3-phosphate => CMP + H+ + Phosphatidylglycerophosphate (12-methyltridecanoyl, iso-C14) in the cytosol. isotetradecanoyl-CDPdiacylglycerolsn-glycerol-3-phosphate 3-phosphatidyltransferase, encoded by g.25806.CDS.1489 or g.25806.CDS.130 or g.25806.CDS.125.
- CDP-1,2-diisopentadecanoylglycerol (13-methyl-tetradecanoyl, iso-C15) + Glycerol 3-phosphate => CMP + H+ + Phosphatidylglycerophosphate (13-methyltetradecanoyl, iso-C15) in the cytosol. isopentadecanoyl-CDPdiacylglycerolsn-glycerol-3-phosphate 3-phosphatidyltransferase, encoded by g.25806.CDS.125 or g.25806.CDS.1489 or g.25806.CDS.130.
- CDP-1,2-diisohexadecanoylglycerol (14-methyl-pentadecanoyl, iso-C16) + Glycerol 3-phosphate => CMP + H+ + Phosphatidylglycerophosphate (14-methylpentadecanoyl, iso-C16) in the cytosol. isohexadecanoyl-CDPdiacylglycerolsn-glycerol-3-phosphate 3-phosphatidyltransferase, encoded by g.25806.CDS.125 or g.25806.CDS.1489 or g.25806.CDS.130.
- CDP-1,2-dioctadecanoylglycerol + L-serine => CMP + H+ + phosphatidylserine (dioctadecanoyl, n-C18:0) in the cytosol. Phosphatidylserine syntase (n-C18:0) (EC 2.7.8.8), encoded by unknown gene.
- H+ + phosphatidylserine (dioctadecanoyl, n-C18:0) => CO2 + phosphatidylethanolamine (dioctadecanoyl, n-C18:0) in the cytosol. Phosphatidylserine decarboxylase (n-C18:0) (EC 4.1.1.65), encoded by unknown gene.
- 1-hexadecanoyl-sn-glycerol 3-phosphate + Palmitoyl-CoA (n-C16:0CoA) => CoA + 1,2-dihexadecanoyl-sn-glycerol 3-phosphate in the cytosol. palmitoyl-1-acylglycerol-3-phosphate O-acyltransferase, encoded by g.25806.CDS.456 or g.25806.CDS.1231 or g.25806.CDS.2078 or g.25806.CDS.1047.
- CTP + H+ + 1,2-dihexadecanoyl-sn-glycerol 3-phosphate => CDP-1,2-dihexadecanoylglycerol + Diphosphate in the cytosol. CDP-diacylglycerol synthetase (n-C16:0) (EC 2.7.7.41), encoded by g.25806.CDS.96 or g.25806.CDS.1277.
- 1-isotetradecanoyl-sn-glycerol 3-phosphate (12-methyl-tridecanoyl, iso-C14) + fa1coa,Iso-C14:0 CoA Isotetradecanoyl-CoA => CoA + H+ + 1,2-diisotetradecanoyl-sn-glycerol 3-phosphate (12-methyl-tridecanoyl, iso-C14) in the cytosol. isotetradecanoyl-1-acylglycerol-3-phosphate O-acyltransferase, encoded by g.25806.CDS.1047 or g.25806.CDS.2078 or g.25806.CDS.1231 or g.25806.CDS.456.
- CTP + H+ + 1,2-diisotetradecanoyl-sn-glycerol 3-phosphate (12-methyl-tridecanoyl, iso-C14) => CDP-1,2-diisotetradecanoylglycerol (12-methyl-tridecanoyl, iso-C14) + Diphosphate in the cytosol. isotetradecanoyl-phosphatidate cytidylyltransferase, encoded by g.25806.CDS.96 or g.25806.CDS.1277.
- 1-isopentadecanoyl-sn-glycerol 3-phosphate (13-methyl-tetradecanoyl, iso-C15) + fa3coa,Iso-C15:0 CoA Isopentadecanoyl-CoA => CoA + H+ + 1,2-diisopentadecanoyl-sn-glycerol 3-phosphate (13-methyl-tetradecanoyl, iso-C15) in the cytosol. isopentadecanoyl-1-acylglycerol-3-phosphate O-acyltransferase, encoded by g.25806.CDS.1047 or g.25806.CDS.2078 or g.25806.CDS.1231 or g.25806.CDS.456.
- CTP + H+ + 1,2-diisopentadecanoyl-sn-glycerol 3-phosphate (13-methyl-tetradecanoyl, iso-C15) => CDP-1,2-diisopentadecanoylglycerol (13-methyl-tetradecanoyl, iso-C15) + Diphosphate in the cytosol. isopentadecanoyl-phosphatidate cytidylyltransferase, encoded by g.25806.CDS.96 or g.25806.CDS.1277.
- 1-isohexadecanoyl-sn-glycerol 3-phosphate (14-methyl-pentadecanoyl, iso-C16) + fa6coa,Iso-C16:0 CoA Isohexadecanoyl-CoA => CoA + H+ + 1,2-diisohexadecanoyl-sn-glycerol 3-phosphate (14-methyl-pentadecanoyl, iso-C16) in the cytosol. isohexadecanoyl-1-acylglycerol-3-phosphate O-acyltransferase, encoded by g.25806.CDS.2078 or g.25806.CDS.1047 or g.25806.CDS.456 or g.25806.CDS.1231.
- CTP + H+ + 1,2-diisohexadecanoyl-sn-glycerol 3-phosphate (14-methyl-pentadecanoyl, iso-C16) => CDP-1,2-diisohexadecanoylglycerol (14-methyl-pentadecanoyl, iso-C16) + Diphosphate in the cytosol. isohexadecanoyl-phosphatidate cytidylyltransferase, encoded by g.25806.CDS.96 or g.25806.CDS.1277.
- 1-anteisopentadecanoyl-sn-glycerol 3-phosphate (12-methyl-tetradecanoyl, anteiso-C15) + fa4coa,Anteiso-C15:0 CoA Anteisopentadecanoyl-CoA => CoA + H+ + 1,2-dianteisopentadecanoyl-sn-glycerol 3-phosphate (12-methyl-tetradecanoyl, anteiso-C15) in the cytosol. anteisopentadecanoyl-1-acylglycerol-3-phosphate O-acyltransferase, encoded by g.25806.CDS.2078 or g.25806.CDS.1047 or g.25806.CDS.456 or g.25806.CDS.1231.
- CTP + H+ + 1,2-dianteisopentadecanoyl-sn-glycerol 3-phosphate (12-methyl-tetradecanoyl, anteiso-C15) => CDP-1,2-dianteisopentadecanoylglycerol (12-methyl-tetradecanoyl, anteiso-C15) + Diphosphate in the cytosol. anteisopentadecanoyl-phosphatidate cytidylyltransferase, encoded by g.25806.CDS.96 or g.25806.CDS.1277.
- CTP + H+ + 1,2-didodecanoyl-sn-glycerol 3-phosphate => CDP-1,2-didodecanoylglycerol + Diphosphate in the cytosol. CDP-diacylglycerol synthetase (n-C12:0) (EC 2.7.7.41), encoded by g.25806.CDS.96 or g.25806.CDS.1277.
- 1-tetradecanoyl-sn-glycerol 3-phosphate + Myristoyl-ACP (n-C14:0ACP) => acyl carrier protein + 1,2-ditetradecanoyl-sn-glycerol 3-phosphate in the cytosol. 1-tetradecanoyl-sn-glycerol 3-phosphate O-acyltransferase (n-C14:0) (EC 2.3.1.51), encoded by g.25806.CDS.2078 or g.25806.CDS.1047 or g.25806.CDS.456 or g.25806.CDS.1231.
- 1-tetradec-7-enoyl-sn-glycerol 3-phosphate + cis-tetradec-7-enoyl-[acyl-carrier protein] (n-C14:1) => acyl carrier protein + 1,2-ditetradec-7-enoyl-sn-glycerol 3-phosphate in the cytosol. 1-tetradec-7-enoyl-sn-glycerol 3-phosphate O-acyltransferase (n-C14:1) (EC 2.3.1.51), encoded by g.25806.CDS.2078 or g.25806.CDS.1047 or g.25806.CDS.456 or g.25806.CDS.1231.
- CTP + H+ + 1,2-ditetradec-7-enoyl-sn-glycerol 3-phosphate => CDP-1,2-ditetradec-7-enoylglycerol + Diphosphate in the cytosol. CDP-diacylglycerol synthetase (n-C14:1) (EC 2.7.7.41), encoded by g.25806.CDS.96 or g.25806.CDS.1277.
- 1-hexadecanoyl-sn-glycerol 3-phosphate + Palmitoyl-ACP (n-C16:0ACP) => acyl carrier protein + 1,2-dihexadecanoyl-sn-glycerol 3-phosphate in the cytosol. 1-hexadecanoyl-sn-glycerol 3-phosphate O-acyltransferase (n-C16:0) (EC 2.3.1.51), encoded by g.25806.CDS.1047 or g.25806.CDS.2078 or g.25806.CDS.1231 or g.25806.CDS.456.
- 1-hexadec-9-enoyl-sn-glycerol 3-phosphate + cis-hexadec-9-enoyl-[acyl-carrier protein] (n-C16:1) => acyl carrier protein + 1,2-dihexadec-9-enoyl-sn-glycerol 3-phosphate in the cytosol. 1-hexadec-7-enoyl-sn-glycerol 3-phosphate O-acyltransferase (n-C16:1) (EC 2.3.1.51), encoded by g.25806.CDS.456 or g.25806.CDS.1231 or g.25806.CDS.2078 or g.25806.CDS.1047.
- CTP + H+ + 1,2-dihexadec-9-enoyl-sn-glycerol 3-phosphate => CDP-1,2-dihexadec-9-enoylglycerol + Diphosphate in the cytosol. CDP-diacylglycerol synthetase (n-C16:1) (EC 2.7.7.41), encoded by g.25806.CDS.96 or g.25806.CDS.1277.
- 1-octadec-11-enoyl-sn-glycerol 3-phosphate + cis-octadec-11-enoyl-[acyl-carrier protein] (n-C18:1) => acyl carrier protein + 1,2-dioctadec-11-enoyl-sn-glycerol 3-phosphate in the cytosol. 1-octadec-7-enoyl-sn-glycerol 3-phosphate O-acyltransferase (n-C18:1) (EC 2.3.1.51), encoded by g.25806.CDS.1047 or g.25806.CDS.2078 or g.25806.CDS.1231 or g.25806.CDS.456.
- CTP + H+ + 1,2-dioctadec-11-enoyl-sn-glycerol 3-phosphate => CDP-1,2-dioctadec-11-enoylglycerol + Diphosphate in the cytosol. CDP-diacylglycerol synthetase (n-C18:1) (EC 2.7.7.41), encoded by g.25806.CDS.1277 or g.25806.CDS.96.
- ATP + glycerone => ADP + Dihydroxyacetone phosphate + H+ in the cytosol. dihydroxyacetone kinase (EC 2.7.1.29), encoded by g.25806.CDS.2019.
- sn-Glycero-3-phosphocholine + H2O => Choline + Glycerol 3-phosphate + H+ in the cytosol. Glycerophosphodiester Phosphodiesterase (Glycerophosphocholine) (EC 3.1.4.2, 3.1.4.46), encoded by g.25806.CDS.146 or g.25806.CDS.731 or g.25806.CDS.404.
- 1-acyl-sn-glycerol 3-phosphate(2-) + H2O => laurate + Glycerol 3-phosphate + H+ in the cytosol. Lysophospholipase L1 (2-acylglycerophosphotidate, n-C12:0), encoded by g.25806.CDS.2526.
- 1-tetradecanoyl-sn-glycerol 3-phosphate + H2O => Glycerol 3-phosphate + H+ + tetradecanoate (n-C14:0) in the cytosol. Lysophospholipase L1 (2-acylglycerophosphotidate, n-C14:0), encoded by g.25806.CDS.2526.
- 1-tetradec-7-enoyl-sn-glycerol 3-phosphate + H2O => Glycerol 3-phosphate + H+ + tetradecenoate (n-C14:1) in the cytosol. Lysophospholipase L1 (2-acylglycerophosphotidate, n-C14:1), encoded by g.25806.CDS.2526.
- 1-hexadecanoyl-sn-glycerol 3-phosphate + H2O => Glycerol 3-phosphate + H+ + Hexadecanoate (n-C16:0) in the cytosol. Lysophospholipase L1 (2-acylglycerophosphotidate, n-C16:0), encoded by g.25806.CDS.2526.
- 1-hexadec-9-enoyl-sn-glycerol 3-phosphate + H2O => Glycerol 3-phosphate + H+ + Hexadecenoate (n-C16:1) in the cytosol. Lysophospholipase L1 (2-acylglycerophosphotidate, n-C16:1), encoded by g.25806.CDS.2526.
- 1-octadec-11-enoyl-sn-glycerol 3-phosphate + H2O => Glycerol 3-phosphate + H+ + octadecenoate (n-C18:1) in the cytosol. Lysophospholipase L1 (2-acylglycerophosphotidate, n-C18:1), encoded by g.25806.CDS.2526.
- 1-Acyl-sn-glycero-3-phosphoethanolamine (n-C12:0) + H2O => laurate + sn-Glycero-3-phosphoethanolamine + H+ in the cytosol. Lysophospholipase L1 (2-acylglycerophosphoethanolamine, n-C12:0), encoded by g.25806.CDS.2526.
- sn-Glycero-3-phosphoethanolamine + H2O => Ethanolamine + Glycerol 3-phosphate + H+ in the cytosol. Glycerophosphodiester phosphodiesterase (Glycerophosphoethanolamine) (EC 3.1.4.2, 3.1.4.46), encoded by g.25806.CDS.146 or g.25806.CDS.731 or g.25806.CDS.404.
- 1-Acyl-sn-glycero-3-phosphoethanolamine (n-C14:0) + H2O => sn-Glycero-3-phosphoethanolamine + H+ + tetradecanoate (n-C14:0) in the cytosol. Lysophospholipase L1 (2-acylglycerophosphoethanolamine, n-C14:0), encoded by g.25806.CDS.2526.
- 1-Acyl-sn-glycero-3-phosphoethanolamine (n-C14:1) + H2O => sn-Glycero-3-phosphoethanolamine + H+ + tetradecenoate (n-C14:1) in the cytosol. Lysophospholipase L1 (2-acylglycerophosphoethanolamine, n-C14:1), encoded by g.25806.CDS.2526.
- 1-Acyl-sn-glycero-3-phosphoethanolamine (n-C16:0) + H2O => sn-Glycero-3-phosphoethanolamine + H+ + Hexadecanoate (n-C16:0) in the cytosol. Lysophospholipase L1 (2-acylglycerophosphoethanolamine, n-C16:0), encoded by g.25806.CDS.2526.
- 1-Acyl-sn-glycero-3-phosphoethanolamine (n-C16:1) + H2O => sn-Glycero-3-phosphoethanolamine + H+ + Hexadecenoate (n-C16:1) in the cytosol. Lysophospholipase L1 (2-acylglycerophosphoethanolamine, n-C16:1), encoded by g.25806.CDS.2526.
- 1-Acyl-sn-glycero-3-phosphoethanolamine (n-C18:0) + H2O => sn-Glycero-3-phosphoethanolamine + H+ + octadecanoate (n-C18:0) in the cytosol. Lysophospholipase L1 (2-acylglycerophosphoethanolamine, n-C18:0), encoded by g.25806.CDS.2526.
- 1-Acyl-sn-glycero-3-phosphoethanolamine (n-C18:1) + H2O => sn-Glycero-3-phosphoethanolamine + H+ + octadecenoate (n-C18:1) in the cytosol. Lysophospholipase L1 (2-acylglycerophosphoethanolamine, n-C18:1), encoded by g.25806.CDS.2526.
- 1-Acyl-sn-glycero-3-phosphoglycerol (n-C12:0) + H2O => laurate + Glycerophosphoglycerol + H+ in the cytosol. Lysophospholipase L1 (2-acylglycerophosphoglycerol, n-C12:0), encoded by g.25806.CDS.2526.
- Glycerophosphoglycerol + H2O => Glycerol 3-phosphate + Glycerol + H+ in the cytosol. Glycerophosphodiester phosphodiesterase (Glycerophosphoglycerol) (EC 3.1.4.46), encoded by g.25806.CDS.731 or g.25806.CDS.146 or g.25806.CDS.404.
- 1-Acyl-sn-glycero-3-phosphoglycerol (n-C14:0) + H2O => Glycerophosphoglycerol + H+ + tetradecanoate (n-C14:0) in the cytosol. Lysophospholipase L1 (2-acylglycerophosphoglycerol, n-C14:0), encoded by g.25806.CDS.2526.
- 1-Acyl-sn-glycero-3-phosphoglycerol (n-C14:1) + H2O => Glycerophosphoglycerol + H+ + tetradecenoate (n-C14:1) in the cytosol. Lysophospholipase L1 (2-acylglycerophosphoglycerol, n-C14:1), encoded by g.25806.CDS.2526.
- 1-Acyl-sn-glycero-3-phosphoglycerol (n-C16:0) + H2O => Glycerophosphoglycerol + H+ + Hexadecanoate (n-C16:0) in the cytosol. Lysophospholipase L1 (2-acylglycerophosphoglycerol, n-C16:0), encoded by g.25806.CDS.2526.
- 1-Acyl-sn-glycero-3-phosphoglycerol (n-C16:1) + H2O => Glycerophosphoglycerol + H+ + Hexadecenoate (n-C16:1) in the cytosol. Lysophospholipase L1 (2-acylglycerophosphoglycerol, n-C16:1), encoded by g.25806.CDS.2526.
- 1-Acyl-sn-glycero-3-phosphoglycerol (n-C18:0) + H2O => Glycerophosphoglycerol + H+ + octadecanoate (n-C18:0) in the cytosol. Lysophospholipase L1 (2-acylglycerophosphoglycerol, n-C18:0), encoded by g.25806.CDS.2526.
- 1-Acyl-sn-glycero-3-phosphoglycerol (n-C18:1) + H2O => Glycerophosphoglycerol + H+ + octadecenoate (n-C18:1) in the cytosol. Lysophospholipase L1 (2-acylglycerophosphoglycerol, n-C18:1), encoded by g.25806.CDS.2526.
- 2-dodecanoyl-sn-glycerol 3-phosphate + H2O => laurate + Glycerol 3-phosphate + 2 H+ in the cytosol. Lysophospholipase L2 (2-acylglycerophosphotidate, n-C12:0) (EC 3.1.1.5), encoded by g.25806.CDS.2526.
- 2-tetradecanoyl-sn-glycerol 3-phosphate + H2O => Glycerol 3-phosphate + 2 H+ + tetradecanoate (n-C14:0) in the cytosol. Lysophospholipase L2 (2-acylglycerophosphotidate, n-C14:0) (EC 3.1.1.5), encoded by g.25806.CDS.2526.
- 2-tetradec-7-enoyl-sn-glycerol 3-phosphate + H2O => Glycerol 3-phosphate + 2 H+ + tetradecenoate (n-C14:1) in the cytosol. Lysophospholipase L2 (2-acylglycerophosphotidate, n-C14:1) (EC 3.1.1.5), encoded by g.25806.CDS.2526.
- 2-hexadecanoyl-sn-glycerol 3-phosphate + H2O => Glycerol 3-phosphate + 2 H+ + Hexadecanoate (n-C16:0) in the cytosol. Lysophospholipase L2 (2-acylglycerophosphotidate, n-C16:0) (EC 3.1.1.5), encoded by g.25806.CDS.2526.
- 2-hexadec-9-enoyl-sn-glycerol 3-phosphate + H2O => Glycerol 3-phosphate + 2 H+ + Hexadecenoate (n-C16:1) in the cytosol. Lysophospholipase L2 (2-acylglycerophosphotidate, n-C16:1), encoded by g.25806.CDS.2526.
- 2-octadecanoyl-sn-glycerol 3-phosphate + H2O => Glycerol 3-phosphate + 2 H+ + octadecanoate (n-C18:0) in the cytosol. Lysophospholipase L2 (2-acylglycerophosphotidate, n-C18:0) (EC 3.1.1.5), encoded by g.25806.CDS.2526.
- 2-octadec-11-enoyl-sn-glycerol 3-phosphate + H2O => Glycerol 3-phosphate + 2 H+ + octadecenoate (n-C18:1) in the cytosol. Lysophospholipase L2 (2-acylglycerophosphotidate, n-C18:1), encoded by g.25806.CDS.2526.
- 2-Acyl-sn-glycero-3-phosphoethanolamine (n-C12:0) + H2O => laurate + sn-Glycero-3-phosphoethanolamine + H+ in the cytosol. Lysophospholipase L2 (2-acylglycerophosphoethanolamine, n-C12:0), encoded by g.25806.CDS.2526.
- 2-Acyl-sn-glycero-3-phosphoethanolamine (n-C14:0) + H2O => sn-Glycero-3-phosphoethanolamine + H+ + tetradecanoate (n-C14:0) in the cytosol. Lysophospholipase L2 (2-acylglycerophosphoethanolamine, n-C14:0), encoded by g.25806.CDS.2526.
- 2-Acyl-sn-glycero-3-phosphoethanolamine (n-C14:1) + H2O => sn-Glycero-3-phosphoethanolamine + H+ + tetradecenoate (n-C14:1) in the cytosol. Lysophospholipase L2 (2-acylglycerophosphoethanolamine, n-C14:1), encoded by g.25806.CDS.2526.
- 2-Acyl-sn-glycero-3-phosphoethanolamine (n-C16:0) + H2O => sn-Glycero-3-phosphoethanolamine + H+ + Hexadecanoate (n-C16:0) in the cytosol. Lysophospholipase L2 (2-acylglycerophosphoethanolamine, n-C16:0) (EC 3.1.1.5), encoded by g.25806.CDS.2526.
- 2-Acyl-sn-glycero-3-phosphoethanolamine (n-C16:1) + H2O => sn-Glycero-3-phosphoethanolamine + H+ + Hexadecenoate (n-C16:1) in the cytosol. Lysophospholipase L2 (2-acylglycerophosphoethanolamine, n-C16:1), encoded by g.25806.CDS.2526.
- 2-Acyl-sn-glycero-3-phosphoethanolamine (n-C18:0) + H2O => sn-Glycero-3-phosphoethanolamine + H+ + octadecanoate (n-C18:0) in the cytosol. Lysophospholipase L2 (2-acylglycerophosphoethanolamine, n-C18:0) (EC 3.1.1.5), encoded by g.25806.CDS.2526.
- 2-Acyl-sn-glycero-3-phosphoethanolamine (n-C18:1) + H2O => sn-Glycero-3-phosphoethanolamine + H+ + octadecenoate (n-C18:1) in the cytosol. Lysophospholipase L2 (2-acylglycerophosphoethanolamine, n-C18:1), encoded by g.25806.CDS.2526.
- 2-Acyl-sn-glycero-3-phosphoglycerol (n-C12:0) + H2O => laurate + Glycerophosphoglycerol + H+ in the cytosol. Lysophospholipase L2 (2-acylglycerophosphoglycerol, n-C12:0), encoded by g.25806.CDS.2526.
- 2-Acyl-sn-glycero-3-phosphoglycerol (n-C14:0) + H2O => Glycerophosphoglycerol + H+ + tetradecanoate (n-C14:0) in the cytosol. Lysophospholipase L2 (2-acylglycerophosphoglycerol, n-C14:0), encoded by g.25806.CDS.2526.
- 2-Acyl-sn-glycero-3-phosphoglycerol (n-C14:1) + H2O => Glycerophosphoglycerol + H+ + tetradecenoate (n-C14:1) in the cytosol. Lysophospholipase L2 (2-acylglycerophosphoglycerol, n-C14:1), encoded by g.25806.CDS.2526.
- 2-Acyl-sn-glycero-3-phosphoglycerol (n-C16:0) + H2O => Glycerophosphoglycerol + H+ + Hexadecanoate (n-C16:0) in the cytosol. Lysophospholipase L2 (2-acylglycerophosphoglycerol, n-C16:0), encoded by g.25806.CDS.2526.
- 2-Acyl-sn-glycero-3-phosphoglycerol (n-C16:1) + H2O => Glycerophosphoglycerol + H+ + Hexadecenoate (n-C16:1) in the cytosol. Lysophospholipase L2 (2-acylglycerophosphoglycerol, n-C16:1), encoded by g.25806.CDS.2526.
- 2-Acyl-sn-glycero-3-phosphoglycerol (n-C18:0) + H2O => Glycerophosphoglycerol + H+ + octadecanoate (n-C18:0) in the cytosol. Lysophospholipase L2 (2-acylglycerophosphoglycerol, n-C18:0), encoded by g.25806.CDS.2526.
- 2-Acyl-sn-glycero-3-phosphoglycerol (n-C18:1) + H2O => Glycerophosphoglycerol + H+ + octadecenoate (n-C18:1) in the cytosol. Lysophospholipase L2 (2-acylglycerophosphoglycerol, n-C18:1), encoded by g.25806.CDS.2526.
- CTP + O-phosphonatoethanaminium(1-) + H+ => CDP-ethanolamine(1-) + Diphosphate in the cytosol. Phosphoethanolamine Cytidyltransferase (EC 2.7.7.14), encoded by g.25806.CDS.195.

Genes: g.25806.CDS.1966, g.25806.CDS.1047, g.25806.CDS.2078, g.25806.CDS.1231, g.25806.CDS.456, g.25806.CDS.100, g.25806.CDS.96, g.25806.CDS.1277, g.25806.CDS.2019, g.25806.CDS.1177, g.25806.CDS.2040, g.25806.CDS.201, g.25806.CDS.2153, g.25806.CDS.833, g.25806.CDS.146, g.25806.CDS.731, g.25806.CDS.404, g.25806.CDS.2526, g.25806.CDS.195, g.25806.CDS.125, g.25806.CDS.130, g.25806.CDS.1489